Polyprenyl Metabolism in an organism or community that the file does not name
Subsystem of SRR9206081.asm1 (Gibbons-Lab/2021_microbiome_course_data), a genome-scale metabolic model of an organism or community that the file does not name. It holds 8 reactions and 4 genes.
The model file names no subsystems; reactions are grouped by the subsystem or pathway that their identifiers have in BiGG, VMH, KEGG or MetaCyc, so a group may be only a fragment of its pathway.

reaction | equation | compartment | EC | gene rule | PMID
HMEDS | 2-C-methyl-D-erythritol 2,4-cyclodiphosphate + 2 Reduced ferredoxin -> 2 Oxidized ferredoxin + H2O + Hmbpp c | cytosol | - | k141_23_2 | -
HMEDR | 2 H+ + Hmbpp c + Nicotinamide adenine dinucleotide - reduced -> H2O + Isopentenyl diphosphate + Nicotinamide adenine dinucleotide | cytosol | - | k141_133_180 | -
DCPDPS | Farnesyl diphosphate + 7 Isopentenyl diphosphate -> (E,E,E,E,E,E,E,Z,Z) Decaprenyl diphosphate + 7 Diphosphate | cytosol | - | - | -
UDPDPS2 | (E,E,E,E,E,E,E,Z,Z) Decaprenyl diphosphate + Isopentenyl diphosphate + H+ -> Diphosphate + Undecaprenyl diphosphate | cytosol | - | k141_120_26 | -
Decaprenyl synthase | Farnesyl diphosphate + 7 Isopentenyl diphosphate -> All trans Decaprenyl diphosphate + 7 Diphosphate | cytosol | 2.5.1.91 | k141_120_26 or k141_12_6 | -
Undecaprenyl-diphosphate synthase | All trans Decaprenyl diphosphate + Isopentenyl diphosphate + H+ -> Diphosphate + Undecaprenyl diphosphate | cytosol | - | k141_120_26 | -
IPDPUDCT | Geranylgeranyl diphosphate + 7 Isopentenyl diphosphate + H+ -> 7 Diphosphate + Undecaprenyl diphosphate | cytosol | - | k141_120_26 | -
2C-methyl-D-erythritol 2,4 cyclodiphosphate dehydratase | 2-C-methyl-D-erythritol 2,4-cyclodiphosphate + H+ -> 1-hydroxy-2-methyl-2-(E)-butenyl 4-diphosphate + H2O | cytosol | - | k141_23_2 | -

Genes: k141_120_26, k141_12_6, k141_133_180, k141_23_2